SRR9275023.asm1 (Gibbons-Lab/2021_microbiome_course_data): Carbohydrates and related molecules
Organism: an organism or community that the file does not name
9 reactions and 5 genes.
The model file names no subsystems; reactions are grouped by the subsystem or pathway that their identifiers have in BiGG, VMH, KEGG or MetaCyc, so a group may be only a fragment of its pathway.

1. Aldehyde dehydrogenase  propanal  NAD (ALDD3)
   H2O + NAD+ + Propanal → 2 H+ + NADH + Propionate (n-C3:0)  (cytosol)
   Genes: k141_72_48

2. Aldehyde dehydrogenase  aminoacetaldehyde  NAD (ALDD31_1)
   Aminoacetaldehyde C2H5NO + H2O + NAD+ → Glycine + 2 H+ + NADH  (cytosol)
   Genes: k141_72_48

3. Aldehyde dehydrogenase  methylmalonate semialdehyde  NAD (ALDD4x)
   H2O + S Methylmalonate semialdehyde + NAD+ → 2 H+ + Methylmalonate + NADH  (cytosol)
   Genes: k141_72_48

4. Aldehyde dehydrogenase  hexanal  NAD (ALDD6), EC 1.2.1.3, 1.2.1.36, 1.2.1.48, 1.2.1.5
   H2O + Hexanal + NAD+ → 2 H+ + Hexanoate (n-C6:0) + NADH  (cytosol)
   Genes: k141_72_48

5. Arabinose reductase (ARABRr), EC 1.1.1.2, 1.1.1.21
   L-Arabinose + H+ + NADPH ⇌ L Arabinitol + NADP+  (cytosol)
   Genes: k141_55_1

6. Alpha N arabinofuranosidase (LAAF)
   Alpha L Arabinan + 3 H2O → 3 L-Arabinose  (extracellular space)
   Genes: k141_73_13

7. Methyl cis aconitase (MCA)
   2-Methylcitrate ⇌ Methylisocitrate  (cytosol)

8. Maltodextrin glucosidase  dextrin (MLTG6)
   Dextrin + 2 H2O → 2 D-Glucose  (cytosol)
   Genes: k141_54_53

9. Tartrate decarboxylase (TARTDC), EC 4.1.1.73
   H+ + L-tartrate → CO2 + (R)-Glycerate  (cytosol)
   Genes: k141_20_21